Organism: Homo sapiens
Category: Metabolite Pathway / Metabolic

Summary:
A triglyceride (TG, triacylglycerol, TAG, or triacylglyceride) is an ester derived from glycerol and three fatty acids. Triglycerides are the main constituents of body fat in humans and other animals, as well as vegetable fat. They are also present in the blood to enable the bidirectional transference of adipose fat and blood glucose from the liver, and are a major component of human skin oils. (Wikipedia) De novo biosynthesis of triglycerides is also known as the phosphatidic acid pathway, and it is mainly associated with the liver and adipose tissue. All membrane-localized enzymes are coloured dark green in the image. First, dihydroxyacetone phosphate (or glycerone phosphate) from glycolysis is used by the cytosolic enzyme glycerol-3-phosphate dehydrogenase [NAD(+)] to synthesize sn-glycerol 3-phosphate. Second, the mitochondrial outer membrane enzyme glycerol-3-phosphate acyltransferase esterifies an acyl-group to the sn-1 position of sn-glycerol 3-phosphate to form 1-acyl-sn-glycerol 3-phosphate (lysophosphatidic acid or LPA). The next three steps are localized to the endoplasmic reticulum membrane. The enzyme 1-acyl-sn-glycerol-3-phosphate acyltransferase converts LPA into phosphatidic acid (1,2-diacyl-sn-glycerol 3-phosphate) by esterifying an acyl-group to the sn-2 position of the glycerol backbone. Next, magnesium-dependent phosphatidate phosphatase catalyzes the conversion of phosphatidic acid into diacylglycerol. Last, the enzyme diacylglycerol O-acyltransferase synthesizes triacylglycerol from diacylglycerol and a fatty acyl-CoA.

Proteins:
1-acyl-sn-glycerol-3-phosphate acyltransferase alpha (AGPAT1, Q99943); Diacylglycerol O-acyltransferase 1 (DGAT1, O75907); Glycerol-3-phosphate acyltransferase 1, mitochondrial (GPAM, Q9HCL2); Glycerol-3-phosphate dehydrogenase [NAD(+)], cytoplasmic (GPD1, P21695); Phosphatidate phosphatase LPIN1 (LPIN1, Q14693)

Metabolites:
Coenzyme A; DG(16:0/14:0/0:0); Dihydroxyacetone phosphate; Glycerol 3-phosphate; Gondoyl-CoA; Hydrogen Ion; LPA(16:0/0:0); NAD; NADH; PA(16:0/14:0); Palmityl-CoA; Phosphate; TG(16:0/14:0/20:1(11Z)); Tetradecanoyl-CoA; Water

Reactions:
1. NADH + Dihydroxyacetone phosphate + Hydrogen Ion => NAD + Glycerol 3-phosphate; enzyme: Glycerol-3-phosphate dehydrogenase [NAD(+)], cytoplasmic (GPD1)
2. Palmityl-CoA + Glycerol 3-phosphate => Coenzyme A + LPA(16:0/0:0); enzyme: Glycerol-3-phosphate acyltransferase 1, mitochondrial (GPAM)
3. LPA(16:0/0:0) + Tetradecanoyl-CoA => Coenzyme A + PA(16:0/14:0); enzyme: 1-acyl-sn-glycerol-3-phosphate acyltransferase alpha (AGPAT1)
4. Water + PA(16:0/14:0) => DG(16:0/14:0/0:0) + Phosphate; enzyme: Phosphatidate phosphatase LPIN1 (LPIN1)
5. DG(16:0/14:0/0:0) + Gondoyl-CoA => Coenzyme A + TG(16:0/14:0/20:1(11Z)); enzyme: Diacylglycerol O-acyltransferase 1 (DGAT1)

Linked pathways:
Glycolysis via Dihydroxyacetone phosphate

References:
PMID 18238778, PMID 21873652, PMID 16214399, PMID 8944226, PMID 24549054, PMID 7772607, PMID 14702039, PMID 17974005

Pathway: De Novo Triacylglycerol Biosynthesis TG(16:0/14:0/20:1(11Z)) (SMP0017619, PW018494)